One subsystem of MethanosarcinaBarkeri.mdl (vicru93/Community-scale-metabolic-modelling-in-AD), a genome-scale metabolic model of an organism or community that the file does not name: 5 reactions and 9 genes.
The model file names no subsystems; reactions are grouped by the subsystem or pathway that their identifiers have in BiGG, VMH, KEGG or MetaCyc, so a group may be only a fragment of its pathway.

reaction | equation | compartment | EC | gene rule | PMID
GDP-L-fucose:NADP+ 4-oxidoreductase (3,5-epimerizing) | NADP + GDP-L-fucose <-> NADPH + H+ + GDP-4-dehydro-D-rhamnose | cytosol | 1.1.1.271 | MethanosarcinaBarkeri.CDS.2923 and MethanosarcinaBarkeri.CDS.2923_mRNA | -
D-Mannose 6-phosphate 1,6-phosphomutase | D-mannose-6-phosphate <-> D-Mannose1-phosphate | cytosol | 5.4.2.8 | MethanosarcinaBarkeri.CDS.1012_mRNA and MethanosarcinaBarkeri.CDS.4169 and MethanosarcinaBarkeri.CDS.1012 and MethanosarcinaBarkeri.CDS.4169_mRNA | -
GTP:alpha-D-mannose-1-phosphate guanylyltransferase | GTP + D-Mannose1-phosphate -> PPi + GDP-mannose | cytosol | 2.7.7.13 | MethanosarcinaBarkeri.CDS.2920 | -
GDP-mannose 4,6-hydro-lyase (GDP-4-dehydro-6-deoxy-D-mannose-forming) | GDP-mannose -> H2O + GDP-4-dehydro-D-rhamnose | cytosol | 4.2.1.47 | MethanosarcinaBarkeri.CDS.2922_mRNA and MethanosarcinaBarkeri.CDS.2922 | -
GDP:D-mannose-1-phosphate guanylyltransferase | GDP + D-Mannose1-phosphate -> Phosphate + GDP-mannose | cytosol | 2.7.7.22 | MethanosarcinaBarkeri.CDS.2920 | -

Genes: MethanosarcinaBarkeri.CDS.2922_mRNA, MethanosarcinaBarkeri.CDS.2922, MethanosarcinaBarkeri.CDS.2920, MethanosarcinaBarkeri.CDS.2923, MethanosarcinaBarkeri.CDS.2923_mRNA, MethanosarcinaBarkeri.CDS.1012_mRNA, MethanosarcinaBarkeri.CDS.4169, MethanosarcinaBarkeri.CDS.1012, MethanosarcinaBarkeri.CDS.4169_mRNA

Subsystem: Fructose and mannose metabolism